filtered-Reactions.tbl (DriesClose/Validation-PaRMMoSaHN): cob(II)yrinate a,c-diamide biosynthesis I (early cobalt insertion)
Organism: an organism or community that the file does not name
5 reactions and 3 genes.

1. S-Adenosyl-L-methionine:uroporphyrin-III C-methyltransferase (rxn02287_c0), EC 2.1.1.107
   2 S-Adenosyl-L-methionine + UroporphyrinogenIII ⇌ H+ + 2 S-Adenosyl-homocysteine + Precorrin 2  (cytosol)
   Genes: HFBJIN_07185
   KEGG R03194; MetaNetX MNXR105137

2. S-adenosyl-L-methionine:uroporphyrinogen-III C-methyltransferase (rxn05005_c0), EC 2.1.1.107
   S-Adenosyl-L-methionine + UroporphyrinogenIII ⇌ H+ + S-Adenosyl-homocysteine + Precorrin 1  (cytosol)
   Genes: HFBJIN_07185
   KEGG R07237; MetaNetX MNXR110922

3. S-adenosyl-L-methionine:precorrin-1 C-methyltransferase (rxn05006_c0), EC 2.1.1.107
   S-Adenosyl-L-methionine + Precorrin 1 ⇌ S-Adenosyl-homocysteine + Precorrin 2  (cytosol)
   Genes: HFBJIN_07185
   KEGG R07238; MetaNetX MNXR110923

4. S-adenosyl-L-methionine:cobalt-precorrin-5B (C1)-methyltransferase (rxn07587_c0), EC 2.1.1.195
   S-Adenosyl-L-methionine + Cobalt-precorrin 5B ⇌ S-Adenosyl-homocysteine + Cobalt-precorrin 6  (cytosol)
   Genes: HFBJIN_12030
   KEGG R07773; MetaNetX MNXR96835

5. Cobaltochelatase (rxn04045_c0), EC 4.99.1.3
   Precorrin 2 + Co2+ → 3 H+ + Cobalt-precorrin 2  (cytosol)
   Genes: HFBJIN_12015